Glycerolipid metabolism in Arabidopsis thaliana
Subsystem of Arabidopsis (sysbiolux/ISB705MetabolicNetworkModeling), a genome-scale metabolic model of Arabidopsis thaliana. It holds 8 reactions and 27 genes.
The model file names no subsystems; reactions are grouped by the subsystem or pathway that their identifiers have in BiGG, VMH, KEGG or MetaCyc, so a group may be only a fragment of its pathway.

1. D-Glyceraldehyde:NAD+ oxidoreductase (R01752_c)
   2 H+ + NADH + D-Glycerate ⇌ H2O + NAD+ + D-Glyceraldehyde  (cytoplasm)
   Genes: ALDH7B4 [AT1G54100]

2. Succinyl-CoA:2,3,4,5-tetrahydropyridine-2,6-dicarboxylate (R04377_c)
   UDP-glucose + 3-D-Glucosyl-1,2-diacylglycerol ⇌ H+ + UDP + Diglucosyl-diacylglycerol  (cytoplasm)
   Genes: CALS1 [AT1G05570] or AT1G11880 or AT1G14070 or FUT6 [AT1G14080] or EBS3 [AT1G16900] or EBS1 [AT1G71220] or FUT13 [AT1G71990] or AT1G78800 or FUT2 [AT2G03210] or CALS5 [AT2G13680] or FUT10 [AT2G15350] or FUT5 [AT2G15370] or LEW3 [AT2G40190] or AT2G44660 or GAUT9 [AT3G02350] or QUA1 [AT3G25140] or SQD2 [AT5G01220] or ALG10 [AT5G02410] or AT5G14850 or PNT1 [AT5G22130] or AT5G38460

3. Digalactosyl-diacylglycerol galactohydrolase (R04470_c)
   H2O + Digalactosyl-diacylglycerol ⇌ D-Galactose + 1,2-Diacyl-3-beta-D-galactosyl-sn-glycerol  (cytoplasm)
   Genes: AT3G56310

4. UDPgalactose:1,2-diacylglycerol 3-beta-D-galactosyltransferase (R02691_c)
   UDP-D-galactose + 1,2-Diacyl-sn-glycerol ⇌ H+ + UDP + 1,2-Diacyl-3-beta-D-galactosyl-sn-glycerol  (cytoplasm)
   Genes: MGDC [AT2G11810] or MGD1 [AT4G31780] or MGD2 [AT5G20410]

5. UDP-sulfoquinovose:diacylglycerol alpha-D-sulfoquinovosyltransferase (R06867_c)
   H+ + UDP + Sulfoquinovosyldiacylglycerol ⇌ 1,2-Diacyl-sn-glycerol + UDP-6-sulfoquinovose  (cytoplasm)
   Genes: CALS1 [AT1G05570] or AT1G11880 or AT1G14070 or FUT6 [AT1G14080] or EBS3 [AT1G16900] or EBS1 [AT1G71220] or FUT13 [AT1G71990] or AT1G78800 or FUT2 [AT2G03210] or CALS5 [AT2G13680] or FUT10 [AT2G15350] or FUT5 [AT2G15370] or LEW3 [AT2G40190] or AT2G44660 or GAUT9 [AT3G02350] or QUA1 [AT3G25140] or SQD2 [AT5G01220] or ALG10 [AT5G02410] or AT5G14850 or PNT1 [AT5G22130] or AT5G38460

6. 1,2-Diacyl-sn-glycerol 3-phosphate phosphohydrolase (R02239_c)
   Orthophosphate + 1,2-Diacyl-sn-glycerol ⇌ H2O + Phosphatidate  (cytoplasm)

7. acyl-CoA:1-acyl-sn-glycerol-3-phosphate 2-O-acyltransferase (R02241_c)
   Acyl-CoA + 1-Acyl-sn-glycerol 3-phosphate ⇌ CoA + Phosphatidate  (cytoplasm)
   Genes: ATS2 [AT4G30580]

8. acyl-CoA:sn-glycerol-3-phosphate 1-O-acyltransferase (R00851_c)
   sn-Glycerol 3-phosphate + Acyl-CoA ⇌ CoA + 1-Acyl-sn-glycerol 3-phosphate  (cytoplasm)

Genes: ALDH7B4, ATS2, MGDC, MGD1, MGD2, CALS1, AT1G11880, AT1G14070, FUT6, EBS3, EBS1, FUT13, AT1G78800, FUT2, CALS5, FUT10, FUT5, LEW3, AT2G44660, GAUT9, QUA1, SQD2, ALG10, AT5G14850, PNT1, AT5G38460, AT3G56310